Polyprenyl Metabolism in an organism or community that the file does not name
Subsystem of SRR9220424.asm1 (Gibbons-Lab/2021_microbiome_course_data), a genome-scale metabolic model of an organism or community that the file does not name. It holds 6 reactions and 2 genes.
The model file names no subsystems; reactions are grouped by the subsystem or pathway that their identifiers have in BiGG, VMH, KEGG or MetaCyc, so a group may be only a fragment of its pathway.

- 2-C-methyl-D-erythritol 2,4-cyclodiphosphate + 2 Reduced ferredoxin => 2 Oxidized ferredoxin + H2O + Hmbpp c in the cytosol. HMEDS, encoded by k79_35_3.
- 2 H+ + Hmbpp c + NADH => H2O + Isopentenyl diphosphate + NAD+ in the cytosol. HMEDR, no gene assigned.
- Farnesyl diphosphate + 7 Isopentenyl diphosphate => All trans Decaprenyl diphosphate + 7 Diphosphate in the cytosol. Decaprenyl synthase (EC 2.5.1.91), encoded by k79_122_42. Rhea 27802, 27803; KEGG R09249; MetaNetX MNXR97778.
- All trans Decaprenyl diphosphate + Isopentenyl diphosphate + H+ => Diphosphate + Undecaprenyl diphosphate in the cytosol. Undecaprenyl-diphosphate synthase, encoded by k79_122_42. MetaNetX MNXR105052.
- Geranylgeranyl diphosphate + 7 Isopentenyl diphosphate + H+ => 7 Diphosphate + Undecaprenyl diphosphate in the cytosol. IPDPUDCT, encoded by k79_122_42.
- 2-C-methyl-D-erythritol 2,4-cyclodiphosphate + H+ => 1-hydroxy-2-methyl-2-(E)-butenyl 4-diphosphate + H2O in the cytosol. 2C-methyl-D-erythritol 2,4 cyclodiphosphate dehydratase, encoded by k79_35_3. MetaNetX MNXR101447.